Valine, leucine and isoleucine biosynthesis in Campylobacter coli 15-537360
Subsystem of 1358410.3 (emmamglass/PATHGENN), a genome-scale metabolic model of Campylobacter coli 15-537360. It holds 16 reactions and 10 genes.
The model file names no subsystems; reactions are grouped by the subsystem or pathway that their identifiers have in BiGG, VMH, KEGG or MetaCyc, so a group may be only a fragment of its pathway.
Identifiers like ccq:N149_1675 are KEGG genes, often of other species, which seem to stand in for this genome's matching genes.

1. (2R,3S)-3-isopropylmalate:NAD+ oxidoreductase, EC 1.1.1.85
   NAD + 3-Isopropylmalate ⇌ NADH + 2-isopropyl-3-oxosuccinate + H+  (cytosol)
   Genes: ccq:N149_1675

2. (R)-2-Methylmalate Hydro-Lyase, EC 4.2.1.35
   D-Citramalate ⇌ H2O + Citraconate  (cytosol)
   Genes: ccq:N149_1674 or ccq:N149_1673

3. 2-methylmaleate hydratase
   Citraconate + H2O ⇌ D-erythro-3-Methylmalate  (cytosol)
   Genes: ccq:N149_1674 or ccq:N149_1673

4. (2R,3S)-3-methylmalate:NAD+ oxidoreductase, EC 1.1.1.85
   D-erythro-3-Methylmalate + NAD → CO2 + 2-Oxobutyrate + NADH  (cytosol)
   Genes: ccq:N149_1675

5. Acetolactate Synthase, EC 2.2.1.6
   Pyruvate + H+ + 2-Oxobutyrate ⇌ CO2 + 2-Aceto-2-hydroxybutanoate  (cytosol)
   Genes: ccc:G157_02420 or ccc:G157_03230 or ccq:N149_1237

6. (S)-2-Aceto-2-hydroxybutanoate:NADP+ oxidoreductase (isomerizing), EC 1.1.1.86, 5.4.99.3
   2-Aceto-2-hydroxybutanoate ⇌ (R)-3-Hydroxy-3-methyl-2-oxopentanoate  (cytosol)
   Genes: ccc:G157_05600

7. (R)-2,3-Dihydroxy-3-methylpentanoate:NADP+ oxidoreductase, EC 1.1.1.86
   NADP + 2,3-Dihydroxy-3-methylvalerate ⇌ NADPH + H+ + (R)-3-Hydroxy-3-methyl-2-oxopentanoate  (cytosol)
   Genes: ccc:G157_05600

8. Isopropylmalate Isomerase, EC 4.2.1.33
   3-Isopropylmalate ⇌ H2O + 2-Isopropylmaleate  (cytosol)
   Genes: ccq:N149_1674 or ccq:N149_1673

9. Isopropylmalate Isomerase, EC 4.2.1.33
   2-Isopropylmalate ⇌ 2-Isopropylmaleate + H2O  (cytosol)
   Genes: ccq:N149_1674 or ccq:N149_1673

10. Dihydroxy-Acid Dehydratase, EC 4.2.1.9
   2,3-Dihydroxy-3-methylvalerate → 3MOP + H2O  (cytosol)
   Genes: ccq:N149_0015

11. (S)-2-acetolactate pyruvate-lyase (carboxylating), EC 2.2.1.6, 4.1.3.18
   2 Pyruvate + H+ → CO2 + (2S)-2-hydroxy-2-methyl-3-oxobutanoate  (cytosol)
   Genes: ccc:G157_02420 or ccc:G157_03230 or ccq:N149_1237

12. (R)-2,3-Dihydroxy-3-methylbutanoate:NADP+ oxidoreductase (isomerizing), EC 1.1.1.86
   NADPH + H+ + (2S)-2-hydroxy-2-methyl-3-oxobutanoate ⇌ NADP + (2R)-2,3-dihydroxy-3-methylbutanoate  (cytosol)
   Genes: ccc:G157_05600

13. (R)-2,3-Dihydroxy-3-methylbutanoate hydro-lyase, EC 4.2.1.9
   (2R)-2,3-dihydroxy-3-methylbutanoate → 3-Methyl-2-oxobutanoate + H2O  (cytosol)
   Genes: ccq:N149_0015

14. 2-Isopropylmalate Synthase, EC 2.3.3.13, 4.1.3.12
   H2O + Acetyl-CoA + 3-Methyl-2-oxobutanoate → CoA + H+ + 2-Isopropylmalate  (cytosol)
   Genes: ccc:G157_05945 or ccq:N149_1676

15. (S)-2-Acetolactate methylmutase, EC 1.1.1.86, 5.4.99.3
   (2S)-2-hydroxy-2-methyl-3-oxobutanoate ⇌ 2-Oxo-3-hydroxyisovalerate  (cytosol)
   Genes: ccc:G157_05600

16. (R)-2,3-Dihydroxy-3-methylbutanoate:NADP+ oxidoreductase, EC 1.1.1.86
   NADP + 2,3-Dihydroxy-isovalerate ⇌ NADPH + H+ + 2-Oxo-3-hydroxyisovalerate  (cytosol)
   Genes: ccc:G157_05600